One subsystem of SRR9205575.asm1 (Gibbons-Lab/2021_microbiome_course_data), a genome-scale metabolic model of an organism or community that the file does not name: 7 reactions and 4 genes.
The model file names no subsystems; reactions are grouped by the subsystem or pathway that their identifiers have in BiGG, VMH, KEGG or MetaCyc, so a group may be only a fragment of its pathway.

1. 3-Methyl-2-oxopentanoate:lipoamide oxidoreductase(decarboxylating and acceptor-2-methylpropanoylating), EC 1.2.4.4
   (S)-3-Methyl-2-oxopentanoate + H+ + Lipoamide -> S-(2-Methylbutanoyl)-dihydrolipoamide + CO2  (cytosol)
   Genes: k141_41_217
   MetaNetX MNXR94911

2. S-2-methylbutanoyl-CoA enzyme N6-dihydrolipoyllysine
   S-(2-Methylbutanoyl)-dihydrolipoamide + CoA <-> 2-Methylbutanoyl-CoA + Dihydrolipoamide  (cytosol)
   Genes: k141_41_218

3. 2-methylpropanoyl-CoA enzyme N6-dihydrolipoyllysine
   Dihydrolipoamide + Isobutyryl-CoA <-> S-(2-Methylpropanoyl)-dihydrolipoamide + CoA + H+  (cytosol)
   Genes: k141_41_218

4. Alkaline phosphatase
   Dihydroxyacetone phosphate + H2O -> Dihydroxyacetone + Phosphate  (cytosol)
   Genes: k141_47_88

5. BKDA2
   3-Methyl-2-oxobutanoate + Lipoamide -> S-(2-Methylpropanoyl)-dihydrolipoamide + CO2  (cytosol)
   Genes: k141_41_217

6. Glycerate kinase
   ATP + (R)-Glycerate -> 3-Phospho-D-glycerate + ADP + H+  (cytosol)

7. NAD diphosphatase, peroxisomal
   H2O + NAD+ <-> AMP + NMN + 2 H+  (cytosol)
   Genes: k141_68_358

Subsystem: Lipid Metabolism